One subsystem of Lactobacillus rhamnosus strain Lrh9 (Tjmoutinho/Lactobacillus), a genome-scale metabolic model of Lacticaseibacillus rhamnosus: 6 reactions and 1 gene.
The model file names no subsystems; reactions are grouped by the subsystem or pathway that their identifiers have in BiGG, VMH, KEGG or MetaCyc, so a group may be only a fragment of its pathway.

1. Hexanoyl-CoA:acetyl-CoA C-acyltransferase, EC 2.3.1.16
   Acetyl-CoA + Hexanoyl-CoA <-> CoA + 3-Oxooctanoyl-CoA  (cytosol)
   Genes: 47715_._150_._peg_._1099

2. Octanoyl-CoA:acetyl-CoA C-acyltransferase, EC 2.3.1.16
   Acetyl-CoA + Octanoyl-CoA <-> CoA + 3-Oxodecanoyl-CoA  (cytosol)
   Genes: 47715_._150_._peg_._1099

3. myristoyl-CoA:acetylCoA C-myristoyltransferase, EC 2.3.1.155, 2.3.1.16
   Acetyl-CoA + Myristoyl-CoA <-> CoA + 3-Oxopalmitoyl-CoA  (cytosol)
   Genes: 47715_._150_._peg_._1099

4. Decanoyl-CoA:acetyl-CoA C-acyltransferase, EC 2.3.1.16
   Acetyl-CoA + Decanoyl-CoA <-> CoA + 3-Oxododecanoyl-CoA  (cytosol)
   Genes: 47715_._150_._peg_._1099

5. butanoyl-CoA:acetyl-CoA C-butanoyltransferase, EC 2.3.1.16, 2.3.1.9
   Acetyl-CoA + Butyryl-CoA <-> CoA + 3-Oxohexanoyl-CoA  (cytosol)
   Genes: 47715_._150_._peg_._1099 or 47715_._150_._peg_._1099

6. Lauroyl-CoA:acetyl-CoA C-acyltransferase, EC 2.3.1.16
   Acetyl-CoA + Lauroyl-CoA <-> CoA + 3-Oxotetradecanoyl-CoA  (cytosol)
   Genes: 47715_._150_._peg_._1099

Subsystem: Fatty acid elongation